One subsystem of Pichia pastoris (edkerk/PichiaPastoris-GEM), a genome-scale metabolic model of Komagataella pastoris: 26 reactions and 12 genes.

- L-Histidine_C6H9N3O2 [cytosol] ⇌ L-Histidine_C6H9N3O2 [vacuole]. L-Histidine transport into the vacuole, encoded by (PAS_chr3_0519) or (PAS_chr1-3_0206) or (PAS_chr3_1201).
- Glycerone_C3H6O3 [vacuole] ⇌ Glycerone_C3H6O3 [cytosol]. Glycerone vacuolar transport, no gene assigned.
- GTP_C10H16N5O14P3 [cytosol] ⇌ GTP_C10H16N5O14P3 [vacuole]. GTP vacuolar transport, no gene assigned.
- GTP_C10H16N5O14P3 [cytosol] + GDP_C10H15N5O11P2 [cytosol] ⇌ GTP_C10H16N5O14P3 [vacuole] + GDP_C10H15N5O11P2 [vacuole]. GTP vacuolar transport, no gene assigned.
- GTP_C10H16N5O14P3 [cytosol] ⇌ GTP_C10H16N5O14P3 [vacuole]. GTP vacuolar transport, no gene assigned.
- H2O_H2O [vacuole] ⇌ H2O_H2O [cytosol]. H2O vacuolar transport, no gene assigned.
- ADP_C10H15N5O10P2 [cytosol] + Orthophosphate_H3PO4 [cytosol] + H+_H [cytosol] + ATP_C10H16N5O13P3 [vacuole] + H2O_H2O [vacuole] ⇌ ATP_C10H16N5O13P3 [cytosol] + H2O_H2O [cytosol] + ADP_C10H15N5O10P2 [vacuole] + Orthophosphate_H3PO4 [vacuole] + H+_H [vacuole]. ADP vacuolar transport, encoded by (PAS_chr1-4_0423) or (PAS_chr4_0210).
- Orthophosphate_H3PO4 [vacuole] + H+_H [vacuole] ⇌ Orthophosphate_H3PO4 [cytosol] + H+_H [cytosol]. Orthophosphate vacuolar transport, encoded by PAS_chr3_0495.
- H+_H [vacuole] + L-Isoleucine_C6H13NO2 [vacuole] ⇌ H+_H [cytosol] + L-Isoleucine_C6H13NO2 [cytosol]. L-Isoleucine vacuolar transport, encoded by (PAS_chr3_0295) or (PAS_chr2-2_0343) or (PAS_chr3_0226).
- H+_H [vacuole] + L-Cystine_C6H12N2O4S2 [vacuole] ⇌ H+_H [cytosol] + L-Cystine_C6H12N2O4S2 [cytosol]. L-Cystine vacuolar transport, encoded by (PAS_chr3_0821) or (PAS_chr3_0226).
- H+_H [vacuole] + L-Leucine_C6H13NO2 [vacuole] ⇌ H+_H [cytosol] + L-Leucine_C6H13NO2 [cytosol]. L-Leucine vacuolar transport, encoded by (PAS_chr3_0295) or (PAS_chr2-2_0343).
- L-Lysine_C6H14N2O2 [cytosol] + H+_H [vacuole] ⇌ H+_H [cytosol] + L-Lysine_C6H14N2O2 [vacuole]. L-Lysine vacuolar transport, encoded by (PAS_chr3_0519) or (PAS_chr1-3_0206) or (PAS_chr3_1201).
- H+_H [vacuole] + L-Tyrosine_C9H11NO3 [vacuole] ⇌ H+_H [cytosol] + L-Tyrosine_C9H11NO3 [cytosol]. L-Tyrosine vacuolar transport, encoded by (PAS_chr3_0519) or (PAS_chr3_0226) or (PAS_chr3_1201).
- L-Tyrosine_C9H11NO3 [cytosol] + H+_H [vacuole] ⇌ H+_H [cytosol] + L-Tyrosine_C9H11NO3 [vacuole]. L-Tyrosine vacuolar transport, encoded by (PAS_chr3_0295) or (PAS_chr2-2_0343).
- L-Arginine_C6H14N4O2 [cytosol] + H+_H [vacuole] ⇌ H+_H [cytosol] + L-Arginine_C6H14N4O2 [vacuole]. L-Arginine vacuolar transport, encoded by PAS_chr3_0519.
- H+_H [vacuole] + L-Asparagine_C4H8N2O3 [vacuole] ⇌ H+_H [cytosol] + L-Asparagine_C4H8N2O3 [cytosol]. L-Asparagine vacuolar transport, encoded by (PAS_chr3_0295) or (PAS_chr2-2_0343) or (PAS_chr3_0226).
- H+_H [vacuole] + L-Aspartate_C4H7NO4 [vacuole] ⇌ H+_H [cytosol] + L-Aspartate_C4H7NO4 [cytosol]. L-Aspartate vacuolar transport, encoded by PAS_chr2-2_0160.
- H+_H [vacuole] + L-Glutamine_C5H10N2O3 [vacuole] ⇌ H+_H [cytosol] + L-Glutamine_C5H10N2O3 [cytosol]. L-Glutamine vacuolar transport, encoded by (PAS_chr3_0295) or (PAS_chr2-2_0343) or (PAS_chr3_0226) or (PAS_chr2-2_0160).
- ATP_C10H16N5O13P3 [vacuole] + H2O_H2O [vacuole] + Glutathione_C10H17N3O6S [cytosol] ⇌ ADP_C10H15N5O10P2 [vacuole] + Orthophosphate_H3PO4 [vacuole] + H+_H [vacuole] + Glutathione_C10H17N3O6S [vacuole]. Gluthatione vacuolar transport, encoded by PAS_chr1-4_0619.
- H2O_H2O [vacuole] ⇌ H2O_H2O [cytosol]. H2O vacuolar transport, no gene assigned.
- Phosphatidylserine_C8H12NO10PR2 [cytosol] ⇌ Phosphatidylserine_C8H12NO10PR2 [vacuole]. Phosphatidylserine vacuolar transport, no gene assigned.
- Phosphatidylethanolamine_C7H12NO8PR2 [vacuole] ⇌ Phosphatidylethanolamine_C7H12NO8PR2 [cytosol]. Phosphatidylethanolamine vacuolar transport, no gene assigned.
- Glycogen_C24H42O21 [cytosol] ⇌ Glycogen_C24H42O21 [vacuole]. Glycogen vacuolar transport, no gene assigned.
- Glycerone phosphate_C3H7O6P [cytosol] → Glycerone phosphate_C3H7O6P [vacuole]. Glycerone phosphate vacuolar transport, no gene assigned.
- CO2_CO2 [cytosol] ⇌ CO2_CO2 [vacuole]. CO2 vacuolar transport, no gene assigned.
- alpha-D-Glucose_C6H12O6 [cytosol] ⇌ alpha-D-Glucose_C6H12O6 [vacuole]. alpha-D-Glucose vacuolar transport, no gene assigned.

Subsystem: Vacuolar transport